PENTOSE PHOSPHATE PATHWAY in an organism or community that the file does not name
Subsystem of AUG15_reduced_model_CF_ZeLa_P2_Bio145 (LewisLabUCSD/iCHO3K), a genome-scale metabolic model of an organism or community that the file does not name. It holds 28 reactions and 29 genes.

1. 5-dehydro-D-gluconate reductase (5DGLCNR), EC 1.1.1, 1.1.1.69
   NADP+ + d-gluconate ⇌ H+ + NADPH + 5-dehydro-d-gluconate  (cytosol)

2. GapFill-R01738
   NAD+ + d-gluconate ⇌ H+ + NADH + 5-dehydro-d-gluconate  (cytosol)
   Genes: Akr1b1 or Akr1b8

3. Gluconokinase (BiGGRxn39)
   atp c10h12n5o13p3 [cytosol] + d-gluconate [cytosol] ⇌ H+ [cytosol] + adp c10h12n5o10p2 [cytosol] + 6-phospho-d-gluconate [endoplasmic reticulum]
   Genes: Idnk or LOC103158792

4. phosphogluconate dehydrogenase, endoplasmic reticulum (GNDer), EC 1.1.1.351, 1.1.1.44
   6-phospho-d-gluconate + NADP+ → co2 + NADPH + d-ribulose 5-phosphate(2-)  (endoplasmic reticulum)
   Genes: Pgd

5. D-Ribose-5-phosphate ketol-isomerase Pentose phosphate pathway EC:5.3.1.6 (r0249)
   alpha-d-ribose 5-phosphate ⇌ d-ribulose 5-phosphate(2-)  (endoplasmic reticulum)
   Genes: LOC100763768 or Rpia or LOC100774704

6. glucose-6-phosphate dehydrogenase, endoplasmic reticulum (G6PDH1rer)
   d-glucose 6-phosphate + NAD+ ⇌ H+ + 6-phospho-d-glucono-1,5-lactone + NADH  (endoplasmic reticulum)
   Genes: H6pd or G6pd

7. glucose 6-phosphate dehydrogenase, endoplasmic reticulum (G6PDH2rer)
   d-glucose 6-phosphate + NADP+ ⇌ H+ + 6-phospho-d-glucono-1,5-lactone + NADPH  (endoplasmic reticulum)
   Genes: H6pd or G6pd

8. 6-phosphogluconolactonase, endoplasmic reticulum (PGLer), EC 3.1.1.31
   h2o + 6-phospho-d-glucono-1,5-lactone → H+ + 6-phospho-d-gluconate  (endoplasmic reticulum)
   Genes: H6pd

9. Glucose 6-Phosphate Dehydrogenase (G6PDH2r), EC 1.1.1.363, 1.1.1.49
   3 NADP+ + 3 d-glucose 6-phosphate → 3 H+ + 3 NADPH + 3 6-phospho-d-glucono-1,5-lactone  (cytosol)
   Genes: G6pd

10. 6-phosphogluconolactonase (PGL), EC 3.1.1.31
   h2o + 6-phospho-d-glucono-1,5-lactone → H+ + 6-phospho-d-gluconate  (cytosol)
   Genes: Pgls

11. GAUGE-R10221
   NAD+ + 6-phospho-d-gluconate ⇌ NADH + co2 + d-ribulose 5-phosphate(2-)  (cytosol)
   Genes: Pgd

12. ribulose 5-phosphate 3-epimerase (RPE), EC 5.1.3.1
   d-ribulose 5-phosphate(2-) ⇌ d-xylulose 5-phosphate(2-)  (cytosol)
   Genes: Rpe

13. transketolase (TKT1), EC 2.2.1.1
   alpha-d-ribose 5-phosphate + d-xylulose 5-phosphate(2-) ⇌ glyceraldehyde 3-phosphate + sedoheptulose 7-phosphate  (cytosol)
   Genes: Tktl1 or Tkt or Tktl2

14. transaldolase (TALA), EC 2.2.1.2
   glyceraldehyde 3-phosphate + sedoheptulose 7-phosphate ⇌ d-fructose 6-phosphate + d-erythrose 4-phosphate  (cytosol)
   Genes: Taldo1 or LOC100773203

15. transketolase (TKT2), EC 2.2.1.1
   d-xylulose 5-phosphate(2-) + d-erythrose 4-phosphate ⇌ d-fructose 6-phosphate + glyceraldehyde 3-phosphate  (cytosol)
   Genes: Tktl1 or Tkt or Tktl2

16. ribose-5-phosphate isomerase (RPI), EC 5.3.1.6
   alpha-d-ribose 5-phosphate ⇌ d-ribulose 5-phosphate(2-)  (cytosol)
   Genes: LOC100763768 or Rpia or LOC100774704

17. phosphogluconate dehydrogenase (GND), EC 1.1.1.351, 1.1.1.44
   NADP+ + 6-phospho-d-gluconate → co2 + NADPH + d-ribulose 5-phosphate(2-)  (cytosol)
   Genes: Pgd

18. L-gulonate 3-dehydrogenase (GULN3D), EC 1.1.1.45
   NAD+ + l-gulonate ⇌ H+ + NADH + 3-dehydro-l-gulonate  (cytosol)
   Genes: Cryl1

19. dehydro-L-gulonate decarboxylase (DGULND), EC 4.1.1.34
   H+ + 3-dehydro-l-gulonate → co2 + l-xylulose  (cytosol)

20. xylulose reductase (XYLUR), EC 1.1.1.10
   H+ + NADPH + l-xylulose ⇌ NADP+ + xylitol c5h12o5  (cytosol)
   Genes: Dcxr

21. Xylitol:NADP+ Oxidoreductase (HMR_4592)
   H+ + NADPH + aldehydo-d-xylose ⇌ NADP+ + xylitol c5h12o5  (cytosol)
   Genes: Akr1b1 or Akr1b8 or LOC100757262 or LOC100758120

22. xylitol dehydrogenase (D-xyulose-forming) (XYLTD_Dr)
   NAD+ + xylitol c5h12o5 ⇌ H+ + NADH + d-xylulose  (cytosol)

23. xylulokinase (XYLK), EC 2.7.1.17
   atp c10h12n5o13p3 + d-xylulose → H+ + adp c10h12n5o10p2 + d-xylulose 5-phosphate(2-)  (cytosol)
   Genes: Xylb

24. phosphopentomutase (PPM), EC 5.4.2, 5.4.2.2, 5.4.2.7
   alpha-d-ribose 1-phosphate ⇌ alpha-d-ribose 5-phosphate  (cytosol)
   Genes: Pgm1 or Pgm2

25. phosphoribosylpyrophosphate synthetase (PRPPS), EC 2.7.6.1
   atp c10h12n5o13p3 + alpha-d-ribose 5-phosphate ⇌ amp c10h12n5o7p + H+ + 5-phospho-alpha-d-ribose 1-diphosphate  (cytosol)
   Genes: Prps2 or LOC100759137 or Prps1 or LOC100762070

26. 2-Deoxy-D-ribose 1-phosphate 1,5-phosphomutase Pentose phosphate pathway EC:5.4.2.7 (r0570)
   2-deoxy-d-ribose 1-phosphate ⇌ 2-deoxy-d-ribose 5-phosphate  (cytosol)
   Genes: Pgm2

27. deoxyribose-phosphate aldolase (DRPA), EC 4.1.2.4
   2-deoxy-d-ribose 5-phosphate → acetaldehyde + glyceraldehyde 3-phosphate  (cytosol)
   Genes: Dera

28. Gluconokinase (RE0124C)
   atp c10h12n5o13p3 + d-gluconate → H+ + adp c10h12n5o10p2 + 6-phospho-d-gluconate  (cytosol)
   Genes: Idnk or LOC103158792